nl1_transposed_filled_constrained (YahyaFarooqi/AntiGEM): Purine and Pyrimidine Biosynthesis
Organism: Bacillus subtilis subsp. subtilis str. 168
16 reactions and 15 genes.
The model file names no subsystems; reactions are grouped by the subsystem or pathway that their identifiers have in BiGG, VMH, KEGG or MetaCyc, so a group may be only a fragment of its pathway.

- L-Aspartate + Carbamoyl phosphate → N-Carbamoyl-L-aspartate + H+ + Phosphate in the cytosol. Aspartate carbamoyltransferase (EC 2.1.3.2), encoded by pyrB. Rhea 20015, 20014; KEGG R01397; MetaNetX MNXR96080.
- (S)-Dihydroorotate + H2O ⇌ N-Carbamoyl-L-aspartate + H+ in the cytosol. Dihydroorotase (EC 3.5.2.3), encoded by pyrC. Rhea 24296, 24298; KEGG R01993; MetaNetX MNXR97428.
- (S)-Dihydroorotate + O2 ⇌ Hydrogen peroxide + Orotate in the cytosol. Dihydoorotic acid dehydrogenase  irreversible (EC 1.3.99.11), encoded by pyrK and pyrD. Rhea 15444, 15442; MetaNetX MNXR97426.
- Orotidine 5'-phosphate + Diphosphate ⇌ Orotate + 5-Phospho-alpha-D-ribose 1-diphosphate in the cytosol. Orotate phosphoribosyltransferase (EC 2.4.2.10), encoded by pyrE. Rhea 10381, 10383; KEGG R01870; MetaNetX MNXR102231.
- L-Glutamine + H2O + 5-Phospho-alpha-D-ribose 1-diphosphate → L-Glutamate + Diphosphate + 5-Phospho-beta-D-ribosylamine in the cytosol. Glutamine phosphoribosyldiphosphate amidotransferase (EC 2.4.2.14), encoded by purF. Rhea 14905, 14908; KEGG R01072; MetaNetX MNXR100287.
- ATP + Glycine + 5-Phospho-beta-D-ribosylamine → ADP + N1-(5-Phospho-D-ribosyl)glycinamide + H+ + Phosphate in the cytosol. Phosphoribosylglycinamide synthase (EC 6.3.4.13), encoded by purD. KEGG R04144; MetaNetX MNXR103139.
- 10-Formyltetrahydrofolate + N1-(5-Phospho-D-ribosyl)glycinamide → N2-Formyl-N1-(5-phospho-D-ribosyl)glycinamide + H+ + 5,6,7,8-Tetrahydrofolate in the cytosol. Phosphoribosylglycinamide formyltransferase (EC 2.1.2.2), encoded by purN. Rhea 15053, 15054; KEGG R04325; MetaNetX MNXR99623.
- 10-Formyltetrahydrofolate + 5-Amino-1-(5-Phospho-D-ribosyl)imidazole-4-carboxamide ⇌ 5-Formamido-1-(5-phospho-D-ribosyl)imidazole-4-carboxamide + 5,6,7,8-Tetrahydrofolate in the cytosol. Phosphoribosylaminoimidazolecarboxamide formyltransferase (EC 2.1.2.3), encoded by purH. Rhea 22192, 22193; KEGG R04560; MetaNetX MNXR95639.
- 5-Formamido-1-(5-phospho-D-ribosyl)imidazole-4-carboxamide → H2O + IMP in the cytosol. IMP cyclohydrolase (EC 2.1.2.3, 3.5.4.10), encoded by purH. Rhea 18446, 18445; KEGG R01127; MetaNetX MNXR100783.
- L-Aspartate + GTP + IMP → N6-(1,2-Dicarboxyethyl)-AMP + GDP + 2 H+ + Phosphate in the cytosol. Adenylosuccinate synthase (EC 6.3.4.4), encoded by purA. Rhea 15755, 15756; KEGG R01135; MetaNetX MNXR95495.
- N6-(1,2-Dicarboxyethyl)-AMP ⇌ AMP + Fumarate in the cytosol. Adenylsuccinate lyase (EC 4.3.2.2), encoded by purB. Rhea 16854, 16853; KEGG R01083; MetaNetX MNXR95493.
- (S)-2-[5-Amino-1-(5-phospho-D-ribosyl)imidazole-4-carboxamido]succinate ⇌ 5-Amino-1-(5-Phospho-D-ribosyl)imidazole-4-carboxamide + Fumarate in the cytosol. Adenylosuccinate lyase (EC 4.3.2.2), encoded by purB. Rhea 23920, 23923; KEGG R04559; MetaNetX MNXR108966.
- H2O + IMP + NAD+ → H+ + NADH + Xanthosine 5'-phosphate in the cytosol. IMP dehydrogenase (EC 1.1.1.205), encoded by guaB. Rhea 11711, 11710; KEGG R01130; MetaNetX MNXR100830.
- ATP + L-Glutamine + H2O + Xanthosine 5'-phosphate → AMP + L-Glutamate + GMP + 2 H+ + Diphosphate in the cytosol. GMP synthase (EC 6.3.5.2), encoded by guaA. Rhea 11680, 11682; KEGG R01231; MetaNetX MNXR100384.
- 5-amino-1-(5-phospho-D-ribosyl)imidazole-4-carboxylate + L-Aspartate + ATP ⇌ (S)-2-[5-Amino-1-(5-phospho-D-ribosyl)imidazole-4-carboxamido]succinate + ADP + H+ + Phosphate in the cytosol. Phosphoribosylaminoimidazolesuccinocarboxamide synthase (EC 6.3.2.6), encoded by purC. Rhea 22631, 22628; KEGG R04591; MetaNetX MNXR108987.
- H+ + Orotidine 5'-phosphate → CO2 + UMP in the cytosol. Orotidine-5'-phosphate decarboxylase (EC 4.1.1.23), encoded by pyrF. Rhea 11597, 11599; KEGG R00965; MetaNetX MNXR102190.

Genes: purB, purA, purH, pyrB, pyrC, pyrK, pyrD, purF, purN, guaA, guaB, purD, purC, pyrF, pyrE